GapfilledCSC031 (pnnl-predictive-phenomics/concerto): Vitamins and Cofactor Biosynthesis
Organism: an organism or community that the file does not name
4 reactions and 1 gene.
The model file names no subsystems; reactions are grouped by the subsystem or pathway that their identifiers have in BiGG, VMH, KEGG or MetaCyc, so a group may be only a fragment of its pathway.

1. Hydroxymethylpyrimidine kinase (CTP)
   4-Amino-5-hydroxymethyl-2-methylpyrimidine + CTP => 4-Amino-2-methyl-5-phosphomethylpyrimidine + CDP + H+  (cytosol)
   Genes: LFNDFJ_01275

2. Hydroxymethylpyrimidine kinase (UTP)
   4-Amino-5-hydroxymethyl-2-methylpyrimidine + UTP => 4-Amino-2-methyl-5-phosphomethylpyrimidine + H+ + UDP  (cytosol)
   Genes: LFNDFJ_01275

3. Hydroxymethylpyrimidine kinase (GTP)
   4-Amino-5-hydroxymethyl-2-methylpyrimidine + GTP => 4-Amino-2-methyl-5-phosphomethylpyrimidine + GDP + H+  (cytosol)
   Genes: LFNDFJ_01275

4. Phosphopantothenate-cysteine ligase, EC 6.3.2.5
   D-4'-Phosphopantothenate + CTP + L-Cysteine => N-((R)-4-Phosphopantothenoyl)-L-cysteine + CDP + H+ + Phosphate  (cytosol)